iGC535_HCO3High (abzuniga22/gem3): Glycolysis
Organism: Nitrosomonas europaea
9 reactions and 10 genes.

- D-Glycerate 2-phosphate <-> H2O + Phosphoenolpyruvate in the cytosol. Enolase (EC 4.2.1.11), encoded by ALW85_RS05435.
- ADP + H+ + Phosphoenolpyruvate -> ATP + Pyruvate in the cytosol. Pyruvate kinase (EC 2.7.1.40), encoded by ALW85_RS01715.
- ATP + Phosphate + Pyruvate -> AMP + H+ + Phosphoenolpyruvate + Diphosphate in the cytosol. Pyruvate,phosphate dikinase. (EC 2.7.9.1), encoded by ALW85_RS12335.
- D-Fructose 1,6-bisphosphate <-> Dihydroxyacetone phosphate + Glyceraldehyde 3-phosphate in the cytosol. Fructose-bisphosphate aldolase (EC 4.1.2.13), encoded by ALW85_RS01710.
- Dihydroxyacetone phosphate <-> Glyceraldehyde 3-phosphate in the cytosol. Triose-phosphate isomerase (EC 5.3.1.1), encoded by ALW85_RS09265.
- Glyceraldehyde 3-phosphate + NAD+ + Phosphate <-> 3-Phospho-D-glyceroyl phosphate + H+ + NADH in the cytosol. Glyceraldehyde-3-phosphate dehydrogenase (EC 1.2.1.12, 1.2.1.59), encoded by ALW85_RS01725.
- 3-Phospho-D-glycerate + ATP <-> 3-Phospho-D-glyceroyl phosphate + ADP in the cytosol. Phosphoglycerate kinase (EC 2.7.2.3), encoded by ALW85_RS01720.
- D-Fructose 1,6-bisphosphate + H2O -> D-Fructose 6-phosphate + Phosphate in the cytosol. Fructose-bisphosphatase (EC 3.1.3.11), encoded by ALW85_RS02755.
- D-Glycerate 2-phosphate <-> 3-Phospho-D-glycerate in the cytosol. Phosphoglycerate mutase (EC 5.4.2.1, 5.4.2.11, 5.4.2.12), encoded by (ALW85_RS00925) or (ALW85_RS09275).